Reactions with no subsystem in an organism or community that the file does not name
Subsystem of GCF_051064475.1 (pascalaldo/bigg_models_data), a genome-scale metabolic model of an organism or community that the file does not name. It holds 203 reactions and 9 genes.

- AMP + H2O -> IMP + Ammonia in the cytosol. AMP deaminase, encoded by CLOINNGCF_051064475_13510.
- Chorismate + Ammonia -> Anthranilate + H2O + Pyruvate in the cytosol. Anthranilate synthase (NH3), encoded by CLOINNGCF_051064475_03130.
- 2 H+ + Pyruvate + Thiamine diphosphate -> 2-(alpha-Hydroxyethyl)thiamine diphosphate + CO2 in the cytosol. Pyruvate acetaldehydetransferase (decarboxylating), encoded by CLOINNGCF_051064475_17610.
- 2-(alpha-Hydroxyethyl)thiamine diphosphate + 2-Oxobutanoate -> (S)-2-Aceto-2-hydroxybutanoate + H+ + Thiamine diphosphate in the cytosol. 2-aceto-2-hydroxybutanoate synthase, encoded by CLOINNGCF_051064475_17610.
- 0.000223 10-Formyltetrahydrofolate + 0.513689 L-Alanine + 0.000223 S-Adenosyl-L-methionine + 0.295792 L-Arginine + 0.241055 L-Asparagine + 0.241055 L-Aspartate + 54.1248 ATP + 0.005205 Calcium + 0.005205 Chloride + 0.000576 CoA + 0.0001 Co2+ + 0.133508 CTP + 0.000709 Copper + 0.09158 L-Cysteine + 0.026166 DATP + 0.027017 DCTP + 0.027017 DGTP + 0.026166 DTTP + 0.000223 FAD + 0.006715 Fe2+ + 0.007808 Iron (Fe3+) + 0.26316 L-Glutamine + 0.26316 L-Glutamate + 0.612638 Glycine + 0.215096 GTP + 48.6015 H2O + 0.094738 L-Histidine + 0.290529 L-Isoleucine + 0.195193 Potassium + 0.450531 L-Leucine + 0.343161 L-Lysine + 0.153686 L-Methionine + 0.008675 Magnesium + 0.000223 5,10-Methylenetetrahydrofolate + 0.000691 Manganese + 0.0001 Menaquinol 8 + 0.001831 NAD+ + 0.000447 NADP+ + 0.185265 L-Phenylalanine + 0.221055 L-Proline + 0.000223 Pyridoxal 5'-phosphate + 0.000223 Riboflavin C17H20N4O6 + 0.215792 L-Serine + 0.004338 Sulfate + 0.000223 5,6,7,8-Tetrahydrofolate + 0.000223 Thiamine diphosphate + 0.253687 L-Threonine + 0.056843 L-Tryptophan + 0.137896 L-Tyrosine + 0.1 Undecaprenyl-diphospho-N-acetylmuramoyl-(N-acetylglucosamine)-L-ala-D-glu-meso-2,6-diaminopimeloyl-D-ala-D-ala + 0.144104 UTP + 0.423162 L-Valine + 0.000341 Zinc -> 53.95 ADP + 53.95 H+ + 53.9457 Phosphate + 0.773903 Diphosphate in the cytosol. Biomass reaction, no gene assigned.
- 2-(alpha-Hydroxyethyl)thiamine diphosphate + Pyruvate -> (S)-2-Acetolactate + H+ + Thiamine diphosphate in the cytosol. Acetolactate synthase, encoded by CLOINNGCF_051064475_17610.
- ATP + Ammonia + UTP -> ADP + CTP + H+ + Phosphate in the cytosol. CTP synthase (NH3), encoded by CLOINNGCF_051064475_08110.
- 1,4-Dihydroxy-2-naphthoate + NAD+ + All-trans-Octaprenyl diphosphate -> 2-Demethylmenaquinone 8 + CO2 + NADH + Diphosphate in the cytosol. 1 4 dihydroxy 2 naphthoate octaprenyltransferase, no gene assigned.
- Flavodoxin (oxidized) - obsolete + H+ + NADPH -> Flavodoxin (reduced) - obsolete + NADP+ in the cytosol. Flavodoxin reductase (NADPH) (EC 1.19.1.1), encoded by CLOINNGCF_051064475_16530. KEGG R11485; MetaNetX MNXR99598.
- D-Galactose <-> Alpha D galactose in the cytosol. Aldose 1 epimerase, no gene assigned.
- Alpha D galactose + ATP -> ADP + Alpha-D-Galactose 1-phosphate + H+ in the cytosol. Galactokinase, encoded by CLOINNGCF_051064475_22560.
- ATP + L-Glutamate + Ammonia -> ADP + L-Glutamine + Phosphate in the cytosol. Glutamine synthetase, encoded by CLOINNGCF_051064475_06510.
- H+ + Bicarbonate <-> Carbonic acid in the cytosol. Carboxylic acid dissociation, spontaneous (no gene). MetaNetX MNXR138494.
- H2O + 4 Porphobilinogen -> 4 H+ + Hydroxymethylbilane + 4 Ammonia in the cytosol. Hydroxymethylbilane synthase, no gene assigned.
- H+ + NADH + O2 -> Hydrogen peroxide + NAD+ in the cytosol. NADH oxidase (EC 1.6.3.1, 1.6.3.3), encoded by CLOINNGCF_051064475_23170 and CLOINNGCF_051064475_23175. Rhea 11264, 11265; KEGG R07171; MetaNetX MNXR102010.
- 2-3-dihydroxybenzoylserine trimer <-> in the extracellular space. 2-3-dihydroxybenzoylserine trimer Exchange, no gene assigned.
- 2-Aminoethylphosphonate <-> in the extracellular space. EX_2ameph_e, no gene assigned.
- 2 Hydroxymethyl phenol <-> in the extracellular space. 2  Hydroxymethyl phenol exchange, no gene assigned.
- 2-Phosphoglycolate <-> in the extracellular space. 2 Phosphoglycolate exchange, no gene assigned.
- 4-Aminobutanoate <-> in the extracellular space. 4-Aminobutanoate exchange, no gene assigned.
- 4-Hydroxy-benzyl alcohol <-> in the extracellular space. 4-Hydroxy-benzyl alcohol exchange, no gene assigned.
- 5-Dehydro-D-gluconate <-> in the extracellular space. 5-Dehydro-D-gluconate exchange, no gene assigned.
- L-alanine-L-glutamate <-> in the extracellular space. L-alanine-L-glutamate exchange, no gene assigned.
- 3 Hydroxy 4Z decenic acid <-> in the extracellular space. R  3 Hydroxy 4Z decenic acid exchange, no gene assigned.
- 3 Hydroxydodecanoic acid <-> in the extracellular space. R  3 Hydroxydodecanoic acid exchange, no gene assigned.
- Acetaldehyde <-> in the extracellular space. Acetaldehyde exchange, no gene assigned.
- N-Acetyl-D-glucosamine <-> in the extracellular space. N-Acetyl-D-glucosamine exchange, no gene assigned.
- N-Acetyl-D-mannosamine <-> in the extracellular space. N-Acetyl-D-mannosamine exchange, no gene assigned.
- N-Acetylneuraminate <-> in the extracellular space. N-Acetylneuraminate exchange, no gene assigned.
- R Acetoin <-> in the extracellular space. EX actn R LPAREN e RPAREN, no gene assigned.
- Adenine <-> in the extracellular space. Adenine exchange, no gene assigned.
- Ala L asp L <-> in the extracellular space. Ala L asp L exchange, no gene assigned.
- Ala L glu L <-> in the extracellular space. Ala L glu L exchange, no gene assigned.
- Ala-L-Thr-L <-> in the extracellular space. EX_ala_L_thr__L_e, no gene assigned.
- D-Alanine <-> in the extracellular space. D-Alanine exchange, no gene assigned.
- L-Alanine <-> in the extracellular space. L-Alanine exchange, no gene assigned.
- Ala-Gln <-> in the extracellular space. Ala-gln exchange, no gene assigned.
- Ala-His <-> in the extracellular space. Ala-His exchange, no gene assigned.
- Ala-Leu <-> in the extracellular space. Ala-leu exchange, no gene assigned.
- D-Alanyl-D-alanine <-> in the extracellular space. D-Alanyl-D-alanine exchange, no gene assigned.
- L-alanylglycine <-> in the extracellular space. L-alanylglycine exchange, no gene assigned.
- N-Acetyl-D-glucosamine(anhydrous)N-Acetylmuramic acid <-> in the extracellular space. N-Acetyl-D-glucosamine(anhydrous)N-Acetylmuramic acid exchange, no gene assigned.
- L-Arabinose <-> in the extracellular space. L-Arabinose exchange, no gene assigned.
- Arbutin <-> in the extracellular space. Arbutin exchange, no gene assigned.
- L-Arginine <-> in the extracellular space. L-Arginine exchange, no gene assigned.
- L-Ascorbate <-> in the extracellular space. L-Ascorbate exchange, no gene assigned.
- L-Asparagine <-> in the extracellular space. L-Asparagine exchange, no gene assigned.
- D-Aspartate <-> in the extracellular space. D-Aspartate exchange, no gene assigned.
- L-Aspartate <-> in the extracellular space. L-Aspartate exchange, no gene assigned.
- Beta alanylL alanine <-> in the extracellular space. Beta alanyl L alanine exchange, no gene assigned.
- Beta alanyl beta alanine <-> in the extracellular space. Beta alanyl beta alanine exchange, no gene assigned.
- Beta alanylL glycine <-> in the extracellular space. Beta alanyl L glycine exchange, no gene assigned.
- Beta alanylL leucine <-> in the extracellular space. Beta alanyl L leucine exchange, no gene assigned.
- Beta Alaninamide <-> in the extracellular space. Beta Alaninamide exchange, no gene assigned.
- Biotin <-> in the extracellular space. Biotin exchange, no gene assigned.
- Benzoate <-> in the extracellular space. Benzoate exchange, no gene assigned.
- Calcium <-> in the extracellular space. Calcium exchange (EC 3.6.3.8), no gene assigned.
- L-Carnosine <-> in the extracellular space. Exchange reaction for carnosine, no gene assigned.
- Cellobiose <-> in the extracellular space. Cellobiose exchange, no gene assigned.
- Cys Gly <-> in the extracellular space. Cys-Gly exchange, no gene assigned.
- Choline <-> in the extracellular space. Choline exchange, no gene assigned.
- Choline sulfate <-> in the extracellular space. EX chols LPAREN e RPAREN, no gene assigned.
- Chorismate <-> in the extracellular space. Chorismate exchange, no gene assigned.
- Citrate <-> in the extracellular space. Citrate exchange, no gene assigned.
- Chloride <-> in the extracellular space. Chloride exchange, no gene assigned.
- Carboxymycobactin T (R=8 carbon, final carbon is carboxyl group) <-> in the extracellular space. Carboxymycobactin T  R8 carbon  final carbon is carboxyl group  exchange, no gene assigned.
- CO2 <-> in the extracellular space. CO2 exchange, no gene assigned.
- Carbon monoxide <-> in the extracellular space. EX co LPAREN e RPAREN, no gene assigned.
- Co2+ <-> in the extracellular space. Co2+ exchange, no gene assigned.
- Coprogen <-> in the extracellular space. Coprogen exchange, no gene assigned.
- Coprogen unloaded (no Fe(III)) <-> in the extracellular space. Coprogen unloaded (no Fe(III)) exchange, no gene assigned.
- Copper <-> in the extracellular space. Cu2+ exchange, no gene assigned.
- L-Cysteine <-> in the extracellular space. L-Cysteine exchange, no gene assigned.
- 2,3-dihydroxybenzoate <-> in the extracellular space. EX_d23hb_e, no gene assigned.
- Diacetylchitobiose <-> in the extracellular space. EX_dachi_e, no gene assigned.
- Deoxycytidine <-> in the extracellular space. Deoxycytidine exchange, no gene assigned.
- Deoxyribose <-> in the extracellular space. Deoxy D Ribose exchange, no gene assigned.
- Ethanesulfonate <-> in the extracellular space. Ethanesulfonate exchange, no gene assigned.
- FAD <-> in the extracellular space. Exchange of Flavin adenine dinucleotide oxidized, no gene assigned.
- Iron(III) chelated carboxymycobactin T (R=8 carbon, final carbon is carboxyl group) <-> in the extracellular space. Iron III  chelated carboxymycobactin T  R8 carbon  final carbon is carboxyl group  exchange, no gene assigned.
- Fe2+ <-> in the extracellular space. Fe2+ exchange, no gene assigned.
- Iron (Fe3+) <-> in the extracellular space. Fe3+ exchange, no gene assigned.
- Fe(III)dicitrate <-> in the extracellular space. Fe(III)dicitrate exchange, no gene assigned.
- 2-3-dihydroxybenzoylserine trimer-Fe-III <-> in the extracellular space. 2-3-dihydroxybenzoylserine trimer-Fe-III Exchange, no gene assigned.
- Iron III chelated mycobactin T <-> in the extracellular space. Iron III  chelated mycobactin T exchange, no gene assigned.
- Ferrypyoverdine P putida KT2440 specific <-> in the extracellular space. Ferrypyoverdine  P putida KT2440 specific  exchange, no gene assigned.
- Generic ferrioxamine-Fe-III <-> in the extracellular space. Ferroxamine exchange, no gene assigned.
- Ferroxamine minus Fe(3) <-> in the extracellular space. Ferroxamine minus Fe(3) exchange, no gene assigned.
- FMN C17H19N4O9P <-> in the extracellular space. FMN exchange, no gene assigned.
- Folate <-> in the extracellular space. EX fol LPAREN e RPAREN, no gene assigned.
- D-Fructose <-> in the extracellular space. D-Fructose exchange, no gene assigned.
- L-fuculose <-> in the extracellular space. EX_fuc_e, no gene assigned.
- Fumarate <-> in the extracellular space. Fumarate exchange, no gene assigned.
- Beta D-Galactose <-> in the extracellular space. Beta D-Galactose exchange, no gene assigned.
- D-Galactose <-> in the extracellular space. D-Galactose exchange, no gene assigned.
- D Galactosamine C6H13NO5 <-> in the extracellular space. D Galactosamine exchange, no gene assigned.
- Galactitol <-> in the extracellular space. Galactitol exchange, no gene assigned.
- D-Glucosamine <-> in the extracellular space. D-Glucosamine exchange, no gene assigned.
- D-Glucose <-> in the extracellular space. D-Glucose exchange, no gene assigned.
- Alpha D-glucose <-> in the extracellular space. EX_glc__aD_e, no gene assigned.
- L-Glutamine <-> in the extracellular space. L-Glutamine exchange, no gene assigned.
- L-Glutamate <-> in the extracellular space. L-Glutamate exchange, no gene assigned.
- Gly asn L <-> in the extracellular space. Gly asn L exchange, no gene assigned.
- Gly asp L <-> in the extracellular space. Gly asp L exchange, no gene assigned.
- Gly-Cys <-> in the extracellular space. Gly-cys exchange, no gene assigned.
- Glycine <-> in the extracellular space. Glycine exchange, no gene assigned.
- Gly-Gln <-> in the extracellular space. EX_gly_gln_e, no gene assigned.
- Gly glu L <-> in the extracellular space. Gly glu L exchange, no gene assigned.
- Gly-Leu <-> in the extracellular space. EX_gly_leu_e, no gene assigned.
- Gly-Met <-> in the extracellular space. Gly-met exchange, no gene assigned.
- Gly-Phe <-> in the extracellular space. Gly-Phe exchange, no gene assigned.
- Gly pro L C7H12N2O3 <-> in the extracellular space. Gly pro L exchange, no gene assigned.
- Gly-Tyr <-> in the extracellular space. Gly-tyr exchange, no gene assigned.
- Glycine betaine <-> in the extracellular space. Glycine betaine exchange, no gene assigned.
- Glycine-glycine-glutamine tripeptide <-> in the extracellular space. EX_glyglygln_e, no gene assigned.
- Reduced glutathione <-> in the extracellular space. Reduced glutathione exchange, no gene assigned.
- Guanine <-> in the extracellular space. Guanine exchange, no gene assigned.
- Hydrogen <-> in the extracellular space. H2 exchange, no gene assigned.
- Hydrogen peroxide <-> in the extracellular space. Hydrogen peroxide exchange, no gene assigned.
- H2O <-> in the extracellular space. H2O exchange, no gene assigned.
- Hydrogen sulfide <-> in the extracellular space. Hydrogen sulfide exchange, no gene assigned.
- H+ <-> in the extracellular space. H+ exchange, no gene assigned.
- Hydroxylamine <-> in the extracellular space. EX_ham_e, no gene assigned.
- L-Histidine <-> in the extracellular space. L-Histidine exchange, no gene assigned.
- Hydroquinone <-> in the extracellular space. Hydroquinone exchange, no gene assigned.
- Hypoxanthine <-> in the extracellular space. Hypoxanthine exchange, no gene assigned.
- L-Isoleucine <-> in the extracellular space. L-Isoleucine exchange, no gene assigned.
- Myo-Inositol <-> in the extracellular space. Myo-Inositol exchange, no gene assigned.
- Iron bound extracellular staphyloferrin A <-> in the extracellular space. EX_istfrnA_e, no gene assigned.
- Iron bound extracellular staphyloferrin B <-> in the extracellular space. EX_istfrnB_e, no gene assigned.
- Potassium <-> in the extracellular space. K+ exchange, no gene assigned.
- L-Lactate <-> in the extracellular space. L-Lactate exchange, no gene assigned.
- Lactose <-> in the extracellular space. Lactose exchange, no gene assigned.
- L-Leucine <-> in the extracellular space. L-Leucine exchange, no gene assigned.
- L-Lysine <-> in the extracellular space. L-Lysine exchange, no gene assigned.
- Lysine-glutamine-glycine tripeptide <-> in the extracellular space. EX_lysglugly_e, no gene assigned.
- Alpha Methyl D glucoside <-> in the extracellular space. Alpha Methyl D glucoside exchange, no gene assigned.
- L-Malate <-> in the extracellular space. L-Malate exchange, no gene assigned.
- Maltose <-> in the extracellular space. Maltose exchange, no gene assigned.
- Maltoheptaose <-> in the extracellular space. EX malthp LPAREN e RPAREN, no gene assigned.
- Maltohexaose <-> in the extracellular space. Maltohexaose exchange, no gene assigned.
- Maltotriose <-> in the extracellular space. Maltotriose exchange, no gene assigned.
- D-Mannose <-> in the extracellular space. D-Mannose exchange, no gene assigned.
- 2(alpha-D-Mannosyl)-D-glycerate <-> in the extracellular space. 2(alpha-D-Mannosyl)-D-glycerate exchange, no gene assigned.
- Beta Methylglucoside <-> in the extracellular space. Beta Methylglucoside exchange, no gene assigned.
- Mycobactin T <-> in the extracellular space. Mycobactin T exchange, no gene assigned.
- Methanol <-> in the extracellular space. Methanol exchange, no gene assigned.
- Met L ala L C8H16N2O3S <-> in the extracellular space. Met L ala L exchange, no gene assigned.
- D-Methionine <-> in the extracellular space. D-Methionine exchange, no gene assigned.
- L-Methionine <-> in the extracellular space. L-Methionine exchange, no gene assigned.
- L Methionine S oxide <-> in the extracellular space. L Methionine S oxide exchange, no gene assigned.
- L-methionine-R-sulfoxide <-> in the extracellular space. L-methionine-R-sulfoxide exchange, no gene assigned.
- L-Methionine Sulfoxide <-> in the extracellular space. L-Methionine S-oxide exchange, no gene assigned.
- Magnesium <-> in the extracellular space. Mg exchange, no gene assigned.
- Manganese <-> in the extracellular space. Mn2+ exchange, no gene assigned.
- D-Mannitol <-> in the extracellular space. D-Mannitol exchange, no gene assigned.
- Methanesulfonate <-> in the extracellular space. Methanesulfonate exchange, no gene assigned.
- (2R,4S)-2-methyl-2,3,3,4-tetrahydroxytetrahydrofuran <-> in the extracellular space. (2R,4S)-2-methyl-2,3,3,4-tetrahydroxytetrahydrofuran exchange, no gene assigned.
- Ammonium <-> in the extracellular space. Ammonia exchange, no gene assigned.
- Nitrate <-> in the extracellular space. Nitrate exchange, no gene assigned.
- O2 <-> in the extracellular space. O2 exchange, no gene assigned.
- L-Phenylalanine <-> in the extracellular space. L-Phenylalanine exchange, no gene assigned.
- Protoheme <-> in the extracellular space. Protoheme exchange, no gene assigned.
- Phosphate <-> in the extracellular space. Phosphate exchange, no gene assigned.
- Propanoyl phosphate <-> in the extracellular space. Propanoyl phosphate exchange, no gene assigned.
- Phosphonate <-> in the extracellular space. EX_ppat_e, no gene assigned.
- L-Proline <-> in the extracellular space. L-Proline exchange, no gene assigned.
- L-Prolinylglycine <-> in the extracellular space. L-Prolinylglycine exchange, no gene assigned.
- Proline-histidine-glutamine tripeptide <-> in the extracellular space. EX_prohisglu_e, no gene assigned.
- Putrescine <-> in the extracellular space. Putrescine exchange, no gene assigned.
- Pyoverdine P putida specific <-> in the extracellular space. Pyoverdine  P putida specific  exchange, no gene assigned.
- Raffinose <-> in the extracellular space. Raffinose exchange, no gene assigned.
- D-Ribose <-> in the extracellular space. D-Ribose exchange, no gene assigned.
- Riboflavin C17H20N4O6 <-> in the extracellular space. Riboflavin exchange, no gene assigned.
- Sulfur <-> in the extracellular space. EX s LPAREN e RPAREN, no gene assigned.
- Salmochelin-S2 <-> in the extracellular space. Salmochelin-S2 Exchange, no gene assigned.
- Salmochelin-S2-Fe-III <-> in the extracellular space. Salmochelin-S2-Fe-III Exchange, no gene assigned.
- Salicin <-> in the extracellular space. Salicin exchange, no gene assigned.
- D-Sorbitol <-> in the extracellular space. D-Sorbitol exchange, no gene assigned.
- Selenate <-> in the extracellular space. Selenate exchange, no gene assigned.
- D-Serine <-> in the extracellular space. D-Serine exchange, no gene assigned.
- L-Serine <-> in the extracellular space. L-Serine exchange, no gene assigned.
- Serine-glutamine-glycine tripeptide <-> in the extracellular space. EX_serglugly_e, no gene assigned.
- Selenite <-> in the extracellular space. Selenite exchange, no gene assigned.
- Sulfate <-> in the extracellular space. Sulfate exchange, no gene assigned.
- Spermidine <-> in the extracellular space. Spermidine exchange, no gene assigned.
- Staphyloferrin A <-> in the extracellular space. EX_stfrnA_e, no gene assigned.
- Staphyloferrin B <-> in the extracellular space. EX_stfrnB_e, no gene assigned.
- Sucrose <-> in the extracellular space. Sucrose exchange, no gene assigned.
- Tagatose <-> in the extracellular space. EX_tgt_e, no gene assigned.
- Thiamin <-> in the extracellular space. Thiamin exchange, no gene assigned.
- L-Threonine <-> in the extracellular space. L-Threonine exchange, no gene assigned.
- Thymine <-> in the extracellular space. Thymine exchange, no gene assigned.
- Trimethylamine <-> in the extracellular space. EX_tmam_e, no gene assigned.
- Trehalose <-> in the extracellular space. Trehalose exchange, no gene assigned.
- L-Tryptophan <-> in the extracellular space. L-Tryptophan exchange, no gene assigned.
- L-Tyrosine <-> in the extracellular space. L-Tyrosine exchange, no gene assigned.
- Uracil <-> in the extracellular space. Uracil exchange, no gene assigned.
- Urea <-> in the extracellular space. Urea exchange, no gene assigned.
- L-Valine <-> in the extracellular space. L-Valine exchange, no gene assigned.
- Xanthine <-> in the extracellular space. Xanthine exchange, no gene assigned.
- D-Xylose <-> in the extracellular space. D-Xylose exchange, no gene assigned.
- Zinc <-> in the extracellular space. Zinc exchange, no gene assigned.